2130.41 (emmamglass/Bacterial_Pathogens_GENRE_Database): Porphyrin and chlorophyll metabolism
Organism: Ureaplasma urealyticum
6 reactions and 8 genes.
The model file names no subsystems; reactions are grouped by the subsystem or pathway that their identifiers have in BiGG, VMH, KEGG or MetaCyc, so a group may be only a fragment of its pathway.
Gene identifiers with a prefix, such as fpa:FPR_29210, appear to be sequence matches in KEGG and can belong to other species.

1. S-Adenosyl-L-Methionine:Cobalt-Precorrin-5B (C1)-Methyltransferase, EC 2.1.1.195
   Cobalt-precorrin 5B + S-Adenosyl-L-methionine ⇌ Cobalt-precorrin 6 + S-Adenosyl-homocysteine + H+  (cytosol)
   Genes: fpa:FPR_29210 or pth:PTH_0951 or fpr:FP2_02770

2. rxn07588, EC 2.1.1.-, 2.1.1.132
   S-Adenosyl-L-methionine + Cobalt-precorrin 6B ⇌ Cobalt-precorrin 7 + S-Adenosyl-homocysteine + H+  (cytosol)
   Genes: lin:lin1159

3. Glutamate--Trna Ligase, EC 6.1.1.17, 6.1.1.24
   tRNA-Glu + ATP + L-Glutamate ⇌ L-Glutamyl-tRNA-Glu + PPi + AMP + H+  (cytosol)
   Genes: uue:UUR10_0704

4. Coproporphyrinogen-Iii:S-Adenosyl-L-Methionine Oxidoreductase(Decarboxylating), EC 1.3.98.3, 1.3.99.22
   CoproporphyrinogenIII + 2 S-Adenosyl-L-methionine ⇌ ProtoporphyrinogenIX + 2 5'-Deoxyadenosine + 2 CO2 + 2 L-Methionine  (cytosol)
   Genes: uur:UU274

5. Anaerobic Cobalt Chelatase, EC 4.99.1.3
   Co2+ + Sirohydrochlorin ⇌ Cobalt-precorrin 2 + 2 H+  (cytosol)
   Genes: kal:KALB_1452

6. Ferroxidase, Iron Ii:Oxygen Oxidoreductase, EC 1.16.3.1
   O2 + 4 Fe2+ + 4 H+ ⇌ 4 fe3 + 2 H2O  (cytosol)
   Genes: sen:SACE_0130

Genes: fpa:FPR_29210, pth:PTH_0951, fpr:FP2_02770, lin:lin1159, uue:UUR10_0704, uur:UU274, kal:KALB_1452, sen:SACE_0130